superpathway of chorismate metabolism in Lactiplantibacillus plantarum
Subsystem of Lactobacillus plantarum strain LZ95 (Tjmoutinho/Lactobacillus), a genome-scale metabolic model of Lactiplantibacillus plantarum. It holds 3 reactions and 2 genes.
The model file names no subsystems; reactions are grouped by the subsystem or pathway that their identifiers have in BiGG, VMH, KEGG or MetaCyc, so a group may be only a fragment of its pathway.

reaction | equation | compartment | EC | gene rule | PMID
rxn00299_c: GTP 7,8-8,9-dihydrolase | H2O + GTP => Formate + H+ + 7,8-Dihydroneopterin 3'-triphosphate | cytosol | 3.5.4.16 | 1590_._175_._peg_._484 or 1590_._175_._peg_._2875 | -
rxn08333_c: 1,4-dihydroxy-2-naphthoate octaprenyltransferase | 1-4-Dihydroxy-2-naphthoate + Farnesylfarnesylgeraniol => CO2 + PPi + 2-Demethylmenaquinol 8 | cytosol | 2.5.1.74 | - | -
rxn08130_c: S-adenosylmethione:2-demthylmenaquinole methyltransferase (menaquinone 8) | S-Adenosyl-L-methionine + 2-Demethylmenaquinol 8 => S-Adenosyl-homocysteine + H+ + Menaquinol 8 | cytosol | 2.1.1.163 | - | -

Genes: 1590_._175_._peg_._484, 1590_._175_._peg_._2875